Biosynthesis of secondary metabolites - Pseudomonas taiwanensis (part 1 of 3)
KEGG pathway ptai01110
Organism: Pseudomonas taiwanensis (Prokaryotes > Bacteria > other Gammaproteobacteria > Pseudomonas)
Projected from a reference pathway through KEGG orthologs, so not all of it need apply to this organism.
Class: Pathway map

Valine/isoleucine biosynthesis, pyruvate => valine / 2-oxobutanoate => isoleucine (module M00019, complete in this genome):
(1) Pyruvate <=> (S)-2-Acetolactate. (S)-2-Acetolactate + CO2 <=> 2 Pyruvate (R00226, EC 2.2.1.6). Catalysed by acetolactate synthase I/II/III large subunit: ICN73_00610, ICN73_10390, ICN73_11475, ICN73_16660, ICN73_19085, ICN73_25315; acetolactate synthase I/III small subunit: ilvN (ICN73_10395).
(2) (S)-2-Acetolactate <=> 3-Hydroxy-3-methyl-2-oxobutanoic acid (R05071, EC 1.1.1.86). Catalysed by ketol-acid reductoisomerase: ilvC (ICN73_10400).
(3) 3-Hydroxy-3-methyl-2-oxobutanoic acid <=> (R)-2,3-Dihydroxy-3-methylbutanoate. (R)-2,3-Dihydroxy-3-methylbutanoate + NADP+ <=> 3-Hydroxy-3-methyl-2-oxobutanoic acid + NADPH + H+ (R04440, EC 1.1.1.86). Catalysed by ketol-acid reductoisomerase: ilvC.
  Alternative to steps 2-3: (S)-2-Acetolactate => (R)-2,3-Dihydroxy-3-methylbutanoate. (R)-2,3-Dihydroxy-3-methylbutanoate + NADP+ <=> (S)-2-Acetolactate + NADPH + H+ (R04439, EC 1.1.1.86). Catalysed by ketol-acid reductoisomerase: ilvC.
(4) (R)-2,3-Dihydroxy-3-methylbutanoate <=> 3-Methyl-2-oxobutanoic acid. (R)-2,3-Dihydroxy-3-methylbutanoate <=> 3-Methyl-2-oxobutanoic acid + H2O (R04441, EC 4.2.1.9). Catalysed by dihydroxy-acid dehydratase: ilvD (ICN73_08020), ilvD (ICN73_17045).
(5) 3-Methyl-2-oxobutanoic acid <=> L-Valine. L-Valine + 2-Oxoglutarate <=> 3-Methyl-2-oxobutanoic acid + L-Glutamate (R01214, EC 2.6.1.42). Catalysed by branched-chain amino acid aminotransferase: ICN73_18410.
(6) New starting compound: 2-Oxobutanoate <=> (S)-2-Aceto-2-hydroxybutanoate. Pyruvate + 2-Oxobutanoate <=> (S)-2-Aceto-2-hydroxybutanoate + CO2 (R08648, EC 2.2.1.6). Catalysed by acetolactate synthase I/II/III large subunit: ICN73_00610, ICN73_10390, ICN73_11475, ICN73_16660, ICN73_19085, ICN73_25315; acetolactate synthase I/III small subunit: ilvN.
(7) (S)-2-Aceto-2-hydroxybutanoate <=> (R)-3-Hydroxy-3-methyl-2-oxopentanoate (R05069, EC 1.1.1.86). Catalysed by ketol-acid reductoisomerase: ilvC.
(8) (R)-3-Hydroxy-3-methyl-2-oxopentanoate <=> (R)-2,3-Dihydroxy-3-methylpentanoate. (R)-2,3-Dihydroxy-3-methylpentanoate + NADP+ <=> (R)-3-Hydroxy-3-methyl-2-oxopentanoate + NADPH + H+ (R05068, EC 1.1.1.86). Catalysed by ketol-acid reductoisomerase: ilvC.
(9) (R)-2,3-Dihydroxy-3-methylpentanoate <=> (S)-3-Methyl-2-oxopentanoic acid. (R)-2,3-Dihydroxy-3-methylpentanoate <=> (S)-3-Methyl-2-oxopentanoic acid + H2O (R05070, EC 4.2.1.9). Catalysed by dihydroxy-acid dehydratase: ilvD.
(10) (S)-3-Methyl-2-oxopentanoic acid <=> L-Isoleucine. L-Isoleucine + 2-Oxoglutarate <=> (S)-3-Methyl-2-oxopentanoic acid + L-Glutamate (R02199, EC 2.6.1.42). Catalysed by branched-chain amino acid aminotransferase: ICN73_18410.

Histidine biosynthesis, PRPP => histidine (module M00026, complete in this genome):
(1) 5-Phospho-alpha-D-ribose 1-diphosphate <=> 1-(5-Phospho-D-ribosyl)-ATP. 1-(5-Phospho-D-ribosyl)-ATP + Diphosphate <=> ATP + 5-Phospho-alpha-D-ribose 1-diphosphate (R01071, EC 2.4.2.17). Catalysed by ATP phosphoribosyltransferase: ICN73_01565; ATP phosphoribosyltransferase regulatory subunit: ICN73_09260.
(2) 1-(5-Phospho-D-ribosyl)-ATP <=> Phosphoribosyl-AMP. 1-(5-Phospho-D-ribosyl)-ATP + H2O <=> Phosphoribosyl-AMP + Diphosphate (R04035, EC 3.6.1.31). Catalysed by phosphoribosyl-ATP pyrophosphohydrolase: ICN73_08650.
(3) Phosphoribosyl-AMP <=> 5-(5-Phospho-D-ribosylaminoformimino)-1-(5-phosphoribosyl)-imidazole-4-carboxamide. Phosphoribosyl-AMP + H2O <=> 5-(5-Phospho-D-ribosylaminoformimino)-1-(5-phosphoribosyl)-imidazole-4-carboxamide (R04037, EC 3.5.4.19). Catalysed by phosphoribosyl-AMP cyclohydrolase: hisI (ICN73_08655).
(4) 5-(5-Phospho-D-ribosylaminoformimino)-1-(5-phosphoribosyl)-imidazole-4-carboxamide <=> N-(5'-Phospho-D-1'-ribulosylformimino)-5-amino-1-(5''-phospho-D-ribosyl)-4-imidazolecarboxamide (R04640, EC 5.3.1.16). Catalysed by phosphoribosylformimino-5-aminoimidazole carboxamide ribotide isomerase: hisA (ICN73_05070).
(5) N-(5'-Phospho-D-1'-ribulosylformimino)-5-amino-1-(5''-phospho-D-ribosyl)-4-imidazolecarboxamide <=> D-erythro-1-(Imidazol-4-yl)glycerol 3-phosphate. N-(5'-Phospho-D-1'-ribulosylformimino)-5-amino-1-(5''-phospho-D-ribosyl)-4-imidazolecarboxamide + L-Glutamine <=> D-erythro-1-(Imidazol-4-yl)glycerol 3-phosphate + 1-(5'-Phosphoribosyl)-5-amino-4-imidazolecarboxamide + L-Glutamate (R04558, EC 4.3.2.10). Catalysed by imidazole glycerol-phosphate synthase subunit HisF: hisF (ICN73_05065); imidazole glycerol-phosphate synthase subunit HisH: hisH (ICN73_05080).
(6) D-erythro-1-(Imidazol-4-yl)glycerol 3-phosphate <=> 3-(Imidazol-4-yl)-2-oxopropyl phosphate. D-erythro-1-(Imidazol-4-yl)glycerol 3-phosphate <=> 3-(Imidazol-4-yl)-2-oxopropyl phosphate + H2O (R03457, EC 4.2.1.19). Catalysed by imidazoleglycerol-phosphate dehydratase: hisB (ICN73_05085).
(7) 3-(Imidazol-4-yl)-2-oxopropyl phosphate <=> L-Histidinol phosphate. L-Histidinol phosphate + 2-Oxoglutarate <=> 3-(Imidazol-4-yl)-2-oxopropyl phosphate + L-Glutamate (R03243, EC 2.6.1.9). Catalysed by histidinol-phosphate aminotransferase: ICN73_01555.
(8) L-Histidinol phosphate <=> L-Histidinol. L-Histidinol phosphate + H2O <=> L-Histidinol + Orthophosphate (R03013, EC 3.1.3.15). Catalysed by histidinol-phosphatase: hisN (ICN73_19845).
(9) L-Histidinol <=> L-Histidinal. L-Histidinol + NAD+ <=> L-Histidinal + NADH + H+ (R03012, EC 1.1.1.23). Catalysed by histidinol dehydrogenase: hisD (ICN73_01560).
(10) L-Histidinal <=> L-Histidine. L-Histidinal + H2O + NAD+ <=> L-Histidine + NADH + H+ (R01163, EC 1.1.1.23). Catalysed by histidinol dehydrogenase: hisD.

Riboflavin biosynthesis, plants and bacteria, GTP => riboflavin/FMN/FAD (module M00125, complete in this genome):
(1) GTP <=> 2,5-Diamino-6-(5-phospho-D-ribosylamino)pyrimidin-4(3H)-one. GTP + 4 H2O <=> Formate + 2,5-Diamino-6-(5-phospho-D-ribosylamino)pyrimidin-4(3H)-one + 2 Orthophosphate (R00425, EC 3.5.4.25). Catalysed by GTP cyclohydrolase II: ribA (ICN73_03865); 3,4-dihydroxy 2-butanone 4-phosphate synthase / GTP cyclohydrolase II: ribB (ICN73_03895), ICN73_22850.
(2) 2,5-Diamino-6-(5-phospho-D-ribosylamino)pyrimidin-4(3H)-one <=> 5-Amino-6-(5'-phosphoribosylamino)uracil. 2,5-Diamino-6-(5-phospho-D-ribosylamino)pyrimidin-4(3H)-one + H2O <=> 5-Amino-6-(5'-phosphoribosylamino)uracil + Ammonia (R03459, EC 3.5.4.26). Catalysed by diaminohydroxyphosphoribosylaminopyrimidine deaminase / 5-amino-6-(5-phosphoribosylamino)uracil reductase: ribD (ICN73_03905).
(3) 5-Amino-6-(5'-phosphoribosylamino)uracil <=> 5-Amino-6-(5'-phospho-D-ribitylamino)uracil. 5-Amino-6-(5'-phospho-D-ribitylamino)uracil + NADP+ <=> 5-Amino-6-(5'-phosphoribosylamino)uracil + NADPH + H+ (R03458, EC 1.1.1.193). Catalysed by diaminohydroxyphosphoribosylaminopyrimidine deaminase / 5-amino-6-(5-phosphoribosylamino)uracil reductase: ribD.
(4) 5-Amino-6-(5'-phospho-D-ribitylamino)uracil <=> 5-Amino-6-(1-D-ribitylamino)uracil. 5-Amino-6-(5'-phospho-D-ribitylamino)uracil + H2O <=> 5-Amino-6-(1-D-ribitylamino)uracil + Orthophosphate (R07280, EC 3.1.3.104). Catalysed by FMN hydrolase / 5-amino-6-(5-phospho-D-ribitylamino)uracil phosphatase: ICN73_07250.
(5) New starting compound: D-Ribulose 5-phosphate <=> L-3,4-Dihydroxybutan-2-one 4-phosphate. D-Ribulose 5-phosphate <=> L-3,4-Dihydroxybutan-2-one 4-phosphate + Formate (R07281, EC 4.1.99.12). Catalysed by 3,4-dihydroxy 2-butanone 4-phosphate synthase: ribB (ICN73_03830); 3,4-dihydroxy 2-butanone 4-phosphate synthase / GTP cyclohydrolase II: ribB, ICN73_22850.
(6) 5-Amino-6-(1-D-ribitylamino)uracil + L-3,4-Dihydroxybutan-2-one 4-phosphate <=> 6,7-Dimethyl-8-(D-ribityl)lumazine. 5-Amino-6-(1-D-ribitylamino)uracil + L-3,4-Dihydroxybutan-2-one 4-phosphate <=> 6,7-Dimethyl-8-(D-ribityl)lumazine + 2 H2O + Orthophosphate (R04457, EC 2.5.1.78). Catalysed by 6,7-dimethyl-8-ribityllumazine synthase: ribE (ICN73_03890).
(7) 6,7-Dimethyl-8-(D-ribityl)lumazine <=> Riboflavin. 2 6,7-Dimethyl-8-(D-ribityl)lumazine <=> Riboflavin + 5-Amino-6-(1-D-ribitylamino)uracil (R00066, EC 2.5.1.9). Catalysed by riboflavin synthase: ICN73_03900, ICN73_20915.
(8) Riboflavin <=> FMN. ATP + Riboflavin <=> ADP + FMN (R00549, EC 2.7.1.26). Catalysed by riboflavin kinase / FMN adenylyltransferase: ribF (ICN73_03430).
(9) FMN <=> FAD. ATP + FMN <=> Diphosphate + FAD (R00161, EC 2.7.7.2). Catalysed by riboflavin kinase / FMN adenylyltransferase: ribF.

Ubiquinone biosynthesis, prokaryotes, chorismate (+ polyprenyl-PP) => ubiquinol (module M00117, complete in this genome):
(1) Chorismate <=> 4-Hydroxybenzoate. 4-Hydroxybenzoate + Pyruvate <=> Chorismate (R01302, EC 4.1.3.40). Catalysed by chorismate lyase: ICN73_06840.
(2) 4-Hydroxybenzoate + all-trans-Polyprenyl diphosphate <=> 4-Hydroxy-3-polyprenylbenzoate. all-trans-Polyprenyl diphosphate + 4-Hydroxybenzoate <=> 4-Hydroxy-3-polyprenylbenzoate + Diphosphate (R05000, EC 2.5.1.39). Catalysed by 4-hydroxybenzoate polyprenyltransferase: ubiA (ICN73_06835).
(3) 4-Hydroxy-3-polyprenylbenzoate <=> 2-Polyprenylphenol. 2-Polyprenylphenol + CO2 <=> 4-Hydroxy-3-polyprenylbenzoate (R04985, EC 4.1.1.98). Catalysed by 4-hydroxy-3-polyprenylbenzoate decarboxylase: ubiD (ICN73_07340); flavin prenyltransferase: ICN73_03720.
(4) 2-Polyprenylphenol <=> 2-Polyprenyl-6-hydroxyphenol. 2-Polyprenylphenol + NADPH + H+ + Oxygen <=> 2-Polyprenyl-6-hydroxyphenol + NADP+ + H2O (R08768, EC 1.14.13.240). Catalysed by 2-polyprenylphenol 6-hydroxylase: ICN73_07430.
(5) 2-Polyprenyl-6-hydroxyphenol <=> 2-Polyprenyl-6-methoxyphenol. 2-Polyprenyl-6-hydroxyphenol + S-Adenosyl-L-methionine <=> 2-Polyprenyl-6-methoxyphenol + S-Adenosyl-L-homocysteine (R08769, EC 2.1.1.222). Catalysed by 2-polyprenyl-6-hydroxyphenyl methylase / 3-demethylubiquinone-9 3-methyltransferase: ICN73_13075.
(6) 2-Polyprenyl-6-methoxyphenol <=> 2-Methoxy-6-all-trans-polyprenyl-1,4-benzoquinol. 2-Polyprenyl-6-methoxyphenol + Oxygen <=> 2-Methoxy-6-all-trans-polyprenyl-1,4-benzoquinol + H2O (R12658, EC 1.14.13.-). Catalysed by 2-octaprenyl-6-methoxyphenol hydroxylase: ubiH (ICN73_07420).
(7) 2-Methoxy-6-all-trans-polyprenyl-1,4-benzoquinol <=> 5-Methoxy-2-methyl-3-(all-trans-polyprenyl)benzene-1,4-diol. S-Adenosyl-L-methionine + 2-Methoxy-6-all-trans-polyprenyl-1,4-benzoquinol <=> S-Adenosyl-L-homocysteine + 5-Methoxy-2-methyl-3-(all-trans-polyprenyl)benzene-1,4-diol (R09737, EC 2.1.1.201). Catalysed by demethylmenaquinone methyltransferase / 2-methoxy-6-polyprenyl-1,4-benzoquinol methylase: ubiE (ICN73_08670).
(8) 5-Methoxy-2-methyl-3-(all-trans-polyprenyl)benzene-1,4-diol <=> 3-Demethylubiquinol. 5-Methoxy-2-methyl-3-(all-trans-polyprenyl)benzene-1,4-diol + Reduced acceptor + Oxygen <=> 3-Demethylubiquinol + Acceptor + H2O (R12067, EC 1.14.99.60). Catalysed by 3-demethoxyubiquinol 3-hydroxylase: coq7 (ICN73_04380).
(9) 3-Demethylubiquinol <=> Ubiquinol. S-Adenosyl-L-methionine + 3-Demethylubiquinol <=> S-Adenosyl-L-homocysteine + Ubiquinol (R12657, EC 2.1.1.64). Catalysed by 2-polyprenyl-6-hydroxyphenyl methylase / 3-demethylubiquinone-9 3-methyltransferase: ICN73_13075.

Shikimate pathway, phosphoenolpyruvate + erythrose-4P => chorismate (module M00022, complete in this genome):
(1) Phosphoenolpyruvate + D-Erythrose 4-phosphate <=> 2-Dehydro-3-deoxy-D-arabino-heptonate 7-phosphate. Phosphoenolpyruvate + D-Erythrose 4-phosphate + H2O <=> 2-Dehydro-3-deoxy-D-arabino-heptonate 7-phosphate + Orthophosphate (R01826, EC 2.5.1.54). Catalysed by 3-deoxy-7-phosphoheptulonate synthase: ICN73_13575, ICN73_15705, ICN73_20295.
(2) 2-Dehydro-3-deoxy-D-arabino-heptonate 7-phosphate <=> 3-Dehydroquinate. 2-Dehydro-3-deoxy-D-arabino-heptonate 7-phosphate <=> 3-Dehydroquinate + Orthophosphate (R03083, EC 4.2.3.4). Catalysed by 3-dehydroquinate synthase: aroB (ICN73_08270).
(3) 3-Dehydroquinate <=> 3-Dehydroshikimate. 3-Dehydroquinate <=> 3-Dehydroshikimate + H2O (R03084, EC 4.2.1.10). Catalysed by 3-dehydroquinate dehydratase II: aroQ (ICN73_03660), aroQ (ICN73_16110), aroQ (ICN73_20520).
(4) 3-Dehydroshikimate <=> Shikimate. Shikimate + NADP+ <=> 3-Dehydroshikimate + NADPH + H+ (R02413, EC 1.1.1.25). Catalysed by shikimate dehydrogenase: aroE (ICN73_06265), aroE (ICN73_20525).
(5) Shikimate <=> Shikimate 3-phosphate. ATP + Shikimate <=> ADP + Shikimate 3-phosphate (R02412, EC 2.7.1.71). Catalysed by shikimate kinase: aroK (ICN73_08265).
(6) Shikimate 3-phosphate <=> 5-O-(1-Carboxyvinyl)-3-phosphoshikimate. Phosphoenolpyruvate + Shikimate 3-phosphate <=> Orthophosphate + 5-O-(1-Carboxyvinyl)-3-phosphoshikimate (R03460, EC 2.5.1.19). Catalysed by cyclohexadieny/prephenate dehydrogenase / 3-phosphoshikimate 1-carboxyvinyltransferase: ICN73_13100.
(7) 5-O-(1-Carboxyvinyl)-3-phosphoshikimate <=> Chorismate. 5-O-(1-Carboxyvinyl)-3-phosphoshikimate <=> Chorismate + Orthophosphate (R01714, EC 4.2.3.5). Catalysed by chorismate synthase: aroC (ICN73_13400).

Tryptophan biosynthesis, chorismate => tryptophan (module M00023, complete in this genome):
(1) Chorismate <=> Anthranilate. Chorismate + Ammonia <=> Anthranilate + Pyruvate + H2O (R00985, EC 4.1.3.27). Catalysed by anthranilate synthase component I: ICN73_04425; anthranilate synthase component II: ICN73_04415. Alternatively: Chorismate + L-Glutamine <=> Anthranilate + Pyruvate + L-Glutamate (R00986, EC 4.1.3.27). Catalysed by anthranilate synthase component I: ICN73_04425; anthranilate synthase component II: ICN73_04415.
(2) Anthranilate <=> N-(5-Phospho-D-ribosyl)anthranilate. N-(5-Phospho-D-ribosyl)anthranilate + Diphosphate <=> Anthranilate + 5-Phospho-alpha-D-ribose 1-diphosphate (R01073, EC 2.4.2.18). Catalysed by anthranilate phosphoribosyltransferase: trpD (ICN73_04410).
(3) N-(5-Phospho-D-ribosyl)anthranilate <=> 1-(2-Carboxyphenylamino)-1-deoxy-D-ribulose 5-phosphate (R03509, EC 5.3.1.24). Catalysed by phosphoribosylanthranilate isomerase: ICN73_14045.
(4) 1-(2-Carboxyphenylamino)-1-deoxy-D-ribulose 5-phosphate <=> Indoleglycerol phosphate. 1-(2-Carboxyphenylamino)-1-deoxy-D-ribulose 5-phosphate <=> Indoleglycerol phosphate + CO2 + H2O (R03508, EC 4.1.1.48). Catalysed by indole-3-glycerol phosphate synthase: trpC (ICN73_04405).
(5) Indoleglycerol phosphate <=> L-Tryptophan. L-Serine + Indoleglycerol phosphate <=> L-Tryptophan + D-Glyceraldehyde 3-phosphate + H2O (R02722, EC 4.2.1.20). Catalysed by tryptophan synthase alpha chain: ICN73_06230; tryptophan synthase beta chain: trpB (ICN73_06225).

Glyoxylate cycle (module M00012, complete in this genome):
(1) Acetyl-CoA + Oxaloacetate <=> Citrate. Citrate + CoA <=> Acetyl-CoA + H2O + Oxaloacetate (R00351, EC 2.3.3.1, 2.3.3.5). Catalysed by citrate synthase: gltA (ICN73_24415); 2-methylcitrate synthase: prpC (ICN73_15760).
(2) Citrate <=> cis-Aconitate. Citrate <=> cis-Aconitate + H2O (R01325, EC 4.2.1.3). Catalysed by aconitate hydratase: acnA (ICN73_14755); aconitate hydratase 2 / 2-methylisocitrate dehydratase: acnB (ICN73_15780).
(3) cis-Aconitate <=> Isocitrate. Isocitrate <=> cis-Aconitate + H2O (R01900, EC 4.2.1.3). Catalysed by aconitate hydratase: acnA; aconitate hydratase 2 / 2-methylisocitrate dehydratase: acnB.
(4) Isocitrate <=> Glyoxylate. Isocitrate <=> Succinate + Glyoxylate (R00479, EC 4.1.3.1). Catalysed by isocitrate/methylisocitrate lyase: aceA (ICN73_23975).
(5) Acetyl-CoA + Glyoxylate <=> (S)-Malate. (S)-Malate + CoA <=> Acetyl-CoA + H2O + Glyoxylate (R00472, EC 2.3.3.9). Catalysed by malate synthase: ICN73_04730.
(6) (S)-Malate <=> Oxaloacetate. (S)-Malate + NAD+ <=> Oxaloacetate + NADH + H+ (R00342, EC 1.1.1.37). Catalysed by malate dehydrogenase: ICN73_03150.

Threonine biosynthesis, aspartate => homoserine => threonine (module M00018, complete in this genome):
(1) L-Aspartate <=> 4-Phospho-L-aspartate. ATP + L-Aspartate <=> ADP + 4-Phospho-L-aspartate (R00480, EC 2.7.2.4). Catalysed by aspartate kinase: ICN73_25550.
(2) 4-Phospho-L-aspartate <=> L-Aspartate 4-semialdehyde. L-Aspartate 4-semialdehyde + Orthophosphate + NADP+ <=> 4-Phospho-L-aspartate + NADPH + H+ (R02291, EC 1.2.1.11). Catalysed by aspartate-semialdehyde dehydrogenase: asd (ICN73_14025).
(3) L-Aspartate 4-semialdehyde <=> L-Homoserine. L-Homoserine + NAD+ <=> L-Aspartate 4-semialdehyde + NADH + H+ (R01773, EC 1.1.1.3). Catalysed by homoserine dehydrogenase: ICN73_03105, ICN73_11870. Alternatively: L-Homoserine + NADP+ <=> L-Aspartate 4-semialdehyde + NADPH + H+ (R01775, EC 1.1.1.3). Catalysed by homoserine dehydrogenase: ICN73_03105, ICN73_11870.
(4) L-Homoserine <=> O-Phospho-L-homoserine. ATP + L-Homoserine <=> ADP + O-Phospho-L-homoserine (R01771, EC 2.7.1.39). Catalysed by homoserine kinase type II: ICN73_06030.
(5) O-Phospho-L-homoserine <=> L-Threonine. O-Phospho-L-homoserine + H2O <=> L-Threonine + Orthophosphate (R01466, EC 4.2.3.1). Catalysed by threonine synthase: ICN73_03115, ICN73_11875.

Leucine biosynthesis, 2-oxoisovalerate => 2-oxoisocaproate (module M00432, complete in this genome):
(1) 3-Methyl-2-oxobutanoic acid + Acetyl-CoA <=> alpha-Isopropylmalate. alpha-Isopropylmalate + CoA <=> Acetyl-CoA + 3-Methyl-2-oxobutanoic acid + H2O (R01213, EC 2.3.3.13). Catalysed by 2-isopropylmalate synthase: leuA (ICN73_01265).
(2) alpha-Isopropylmalate <=> (2R,3S)-3-Isopropylmalate. alpha-Isopropylmalate <=> 2-Isopropylmaleate + H2O (R03968, EC 4.2.1.33). Catalysed by 3-isopropylmalate/(R)-2-methylmalate dehydratase large subunit: leuC (ICN73_14005); 3-isopropylmalate/(R)-2-methylmalate dehydratase small subunit: leuD (ICN73_14010). Then: (2R,3S)-3-Isopropylmalate <=> 2-Isopropylmaleate + H2O (R04001, EC 4.2.1.33). Catalysed by 3-isopropylmalate/(R)-2-methylmalate dehydratase large subunit: leuC; 3-isopropylmalate/(R)-2-methylmalate dehydratase small subunit: leuD.
(3) (2R,3S)-3-Isopropylmalate => 4-Methyl-2-oxopentanoate. (2R,3S)-3-Isopropylmalate + NAD+ <=> (2S)-2-Isopropyl-3-oxosuccinate + NADH + H+ (R04426, EC 1.1.1.85). Catalysed by 3-isopropylmalate dehydrogenase: leuB (ICN73_14020). Then: 4-Methyl-2-oxopentanoate + CO2 <=> (2S)-2-Isopropyl-3-oxosuccinate (R01652). Non-enzymatic.

dTDP-L-Rha biosynthesis, Glc-1P => dTDP-L-Rha (module M00793, complete in this genome):
(1) D-Glucose 1-phosphate <=> dTDP-glucose. dTTP + D-Glucose 1-phosphate <=> Diphosphate + dTDP-glucose (R02328, EC 2.7.7.24). Catalysed by glucose-1-phosphate thymidylyltransferase: rfbA (ICN73_13175).
(2) dTDP-glucose <=> dTDP-4-oxo-6-deoxy-D-glucose. dTDP-glucose <=> dTDP-4-oxo-6-deoxy-D-glucose + H2O (R06513, EC 4.2.1.46). Catalysed by dTDP-glucose 4,6-dehydratase: rfbB (ICN73_13185).
(3) dTDP-4-oxo-6-deoxy-D-glucose <=> dTDP-4-dehydro-beta-L-rhamnose (R06514, EC 5.1.3.13). Catalysed by dTDP-4-dehydrorhamnose 3,5-epimerase: rfbC (ICN73_05280), rfbC (ICN73_13170).
(4) dTDP-4-dehydro-beta-L-rhamnose <=> dTDP-L-rhamnose. dTDP-L-rhamnose + NADP+ <=> dTDP-4-dehydro-beta-L-rhamnose + NADPH + H+ (R02777, EC 1.1.1.133). Catalysed by dTDP-4-dehydrorhamnose reductase: ICN73_03975, rfbD (ICN73_13180).

Phenylalanine biosynthesis, chorismate => phenylpyruvate => phenylalanine (module M00024, complete in this genome):
(1) Chorismate <=> Prephenate (R01715, EC 5.4.99.5). Catalysed by chorismate mutase: aroQ (ICN73_08490); chorismate mutase / prephenate dehydratase: pheA (ICN73_13095).
(2) Prephenate <=> Phenylpyruvate. Prephenate <=> Phenylpyruvate + H2O + CO2 (R01373, EC 4.2.1.51). Catalysed by chorismate mutase / prephenate dehydratase: pheA.
(3) Phenylpyruvate <=> L-Phenylalanine. L-Phenylalanine + 2-Oxoglutarate <=> Phenylpyruvate + L-Glutamate (R00694, EC 2.6.1.57, 2.6.1.9). Catalysed by histidinol-phosphate aminotransferase: ICN73_01555; aromatic-amino-acid transaminase: ICN73_13915, ICN73_18005.

Tyrosine biosynthesis, chorismate => arogenate => tyrosine (module M00040, complete in this genome):
(1) Chorismate <=> Prephenate. Reaction R01715 (aroQ, pheA), as in step 1 of module M00024.
(2) Prephenate <=> L-Arogenate. Oxaloacetate + L-Arogenate <=> L-Aspartate + Prephenate (R01731, EC 2.6.1.57). Catalysed by aromatic-amino-acid transaminase: ICN73_13915, ICN73_18005.
(3) L-Arogenate <=> L-Tyrosine. L-Arogenate + NAD+ <=> L-Tyrosine + CO2 + NADH + H+ (R00732, EC 1.3.1.43). Catalysed by cyclohexadieny/prephenate dehydrogenase / 3-phosphoshikimate 1-carboxyvinyltransferase: ICN73_13100.

Cysteine biosynthesis, serine => cysteine (module M00021, complete in this genome):
(1) L-Serine <=> O-Acetyl-L-serine. L-Serine + Acetyl-CoA <=> O-Acetyl-L-serine + CoA (R00586, EC 2.3.1.30). Catalysed by serine O-acetyltransferase: ICN73_00840, cysE (ICN73_02200), ICN73_05465, ICN73_16800, ICN73_19950.
(2) O-Acetyl-L-serine + Hydrogen sulfide <=> L-Cysteine. O-Acetyl-L-serine + Hydrogen sulfide <=> L-Cysteine + Acetate (R00897, EC 2.5.1.47). Catalysed by cysteine synthase: cysK (ICN73_26050).

Heme biosynthesis, plants and bacteria, glutamate => heme (module M00121, partly present):
(1) L-Glutamate <=> L-Glutamyl-tRNA(Glu). tRNA(Glu) + L-Glutamate + ATP <=> L-Glutamyl-tRNA(Glu) + Diphosphate + AMP (R05578, EC 6.1.1.17). Catalysed by glutamyl-tRNA synthetase: ICN73_13935.
(2) L-Glutamyl-tRNA(Glu) <=> (S)-4-Amino-5-oxopentanoate. L-Glutamyl-tRNA(Glu) + NADPH + H+ <=> (S)-4-Amino-5-oxopentanoate + tRNA(Glu) + NADP+ (R04109, EC 1.2.1.70). Catalysed by glutamyl-tRNA reductase: ICN73_02770.
(3) (S)-4-Amino-5-oxopentanoate <=> 5-Aminolevulinate. 5-Aminolevulinate <=> (S)-4-Amino-5-oxopentanoate (R02272, EC 5.4.3.8). Catalysed by glutamate-1-semialdehyde 2,1-aminomutase: hemL (ICN73_09790).
(4) 5-Aminolevulinate <=> Porphobilinogen. 2 5-Aminolevulinate <=> Porphobilinogen + 2 H2O (R00036, EC 4.2.1.24). Catalysed by porphobilinogen synthase: hemB (ICN73_20930).
(5) Porphobilinogen <=> Hydroxymethylbilane. 4 Porphobilinogen + H2O <=> Hydroxymethylbilane + 4 Ammonia (R00084, EC 2.5.1.61). Catalysed by hydroxymethylbilane synthase: hemC (ICN73_05640).
(6) Hydroxymethylbilane <=> Uroporphyrinogen III. Reaction R03165. No gene is listed for this step.
(7) Uroporphyrinogen III <=> Coproporphyrinogen III. Uroporphyrinogen III <=> Coproporphyrinogen III + 4 CO2 (R03197, EC 4.1.1.37). Catalysed by uroporphyrinogen decarboxylase: hemE (ICN73_08290).
(8) Coproporphyrinogen III <=> Protoporphyrinogen IX. Coproporphyrinogen III + Oxygen <=> Protoporphyrinogen IX + 2 CO2 + 2 H2O (R03220, EC 1.3.3.3). Catalysed by coproporphyrinogen III oxidase: hemF (ICN73_06270). Alternatively: Coproporphyrinogen III + 2 S-Adenosyl-L-methionine <=> Protoporphyrinogen IX + 2 CO2 + 2 L-Methionine + 2 5'-Deoxyadenosine (R06895, EC 1.3.98.3). Catalysed by oxygen-independent coproporphyrinogen III oxidase: hemN (ICN73_24710).
(9) Protoporphyrinogen IX => Protoporphyrin. Protoporphyrinogen IX + 3 Acceptor <=> Protoporphyrin + 3 Reduced acceptor (R12605, EC 1.3.99.-). Catalysed by protoporphyrinogen IX oxidase: hemJ (ICN73_04360).
(10) Protoporphyrin <=> Heme. Protoporphyrin + Fe2+ <=> Heme + 2 H+ (R00310, EC 4.98.1.1). Catalysed by protoporphyrin/coproporphyrin ferrochelatase: hemH (ICN73_02710).

C5 isoprenoid biosynthesis, non-mevalonate pathway (module M00096, partly present):
(1) D-Glyceraldehyde 3-phosphate + Pyruvate <=> 1-Deoxy-D-xylulose 5-phosphate. Pyruvate + D-Glyceraldehyde 3-phosphate <=> 1-Deoxy-D-xylulose 5-phosphate + CO2 (R05636, EC 2.2.1.7). Catalysed by 1-deoxy-D-xylulose-5-phosphate synthase: dxs (ICN73_03845).
(2) 1-Deoxy-D-xylulose 5-phosphate <=> 2-C-Methyl-D-erythritol 4-phosphate. 2-C-Methyl-D-erythritol 4-phosphate + NADP+ <=> 1-Deoxy-D-xylulose 5-phosphate + NADPH + H+ (R05688, EC 1.1.1.267). Catalysed by 1-deoxy-D-xylulose-5-phosphate reductoisomerase: ICN73_12215.
(3) 2-C-Methyl-D-erythritol 4-phosphate <=> 4-(Cytidine 5'-diphospho)-2-C-methyl-D-erythritol. 2-C-Methyl-D-erythritol 4-phosphate + CTP <=> 4-(Cytidine 5'-diphospho)-2-C-methyl-D-erythritol + Diphosphate (R05633, EC 2.7.7.60). Catalysed by 2-C-methyl-D-erythritol 4-phosphate cytidylyltransferase: ispD (ICN73_12295).
(4) 4-(Cytidine 5'-diphospho)-2-C-methyl-D-erythritol <=> 2-Phospho-4-(cytidine 5'-diphospho)-2-C-methyl-D-erythritol. 4-(Cytidine 5'-diphospho)-2-C-methyl-D-erythritol + ATP <=> 2-Phospho-4-(cytidine 5'-diphospho)-2-C-methyl-D-erythritol + ADP (R05634, EC 2.7.1.148). Catalysed by 4-diphosphocytidyl-2-C-methyl-D-erythritol kinase: ispE (ICN73_02800).
(5) 2-Phospho-4-(cytidine 5'-diphospho)-2-C-methyl-D-erythritol <=> 2-C-Methyl-D-erythritol 2,4-cyclodiphosphate. 2-Phospho-4-(cytidine 5'-diphospho)-2-C-methyl-D-erythritol <=> 2-C-Methyl-D-erythritol 2,4-cyclodiphosphate + CMP (R05637, EC 4.6.1.12). Catalysed by 2-C-methyl-D-erythritol 2,4-cyclodiphosphate synthase: ispF (ICN73_12315).
(6) 2-C-Methyl-D-erythritol 2,4-cyclodiphosphate <=> 1-Hydroxy-2-methyl-2-butenyl 4-diphosphate. 2-C-Methyl-D-erythritol 2,4-cyclodiphosphate + 2 Reduced ferredoxin <=> 1-Hydroxy-2-methyl-2-butenyl 4-diphosphate + H2O + 2 Oxidized ferredoxin (R08689, EC 1.17.7.1). Catalysed by (E)-4-hydroxy-3-methylbut-2-enyl-diphosphate synthase: ispG (ICN73_02135). Alternatively: 1-Hydroxy-2-methyl-2-butenyl 4-diphosphate + H2O + Oxidized flavodoxin <=> 2-C-Methyl-D-erythritol 2,4-cyclodiphosphate + Reduced flavodoxin (R10859, EC 1.17.7.3). Catalysed by (E)-4-hydroxy-3-methylbut-2-enyl-diphosphate synthase: ispG.
(7) 1-Hydroxy-2-methyl-2-butenyl 4-diphosphate <=> Isopentenyl diphosphate. 1-Hydroxy-2-methyl-2-butenyl 4-diphosphate + 2 Reduced ferredoxin + 2 H+ <=> Isopentenyl diphosphate + 2 Oxidized ferredoxin + H2O (R05884, EC 1.17.7.4). Catalysed by 4-hydroxy-3-methylbut-2-en-1-yl diphosphate reductase: ispH (ICN73_03410).
(8) Isopentenyl diphosphate <=> Dimethylallyl diphosphate. Reaction R01123. No gene is listed for this step.

Lysine biosynthesis, DAP aminotransferase pathway, aspartate => lysine (module M00527, partly present):
(1) L-Aspartate <=> 4-Phospho-L-aspartate. Reaction R00480 (ICN73_25550), as in step 1 of module M00018.
(2) 4-Phospho-L-aspartate <=> L-Aspartate 4-semialdehyde. Reaction R02291 (asd), as in step 2 of module M00018.
(3) L-Aspartate 4-semialdehyde <=> (2S,4S)-4-Hydroxy-2,3,4,5-tetrahydrodipicolinate. L-Aspartate 4-semialdehyde + Pyruvate <=> (2S,4S)-4-Hydroxy-2,3,4,5-tetrahydrodipicolinate + H2O (R10147, EC 4.3.3.7). Catalysed by 4-hydroxy-tetrahydrodipicolinate synthase: ICN73_00210, ICN73_14360, dapA (ICN73_17780).
(4) (2S,4S)-4-Hydroxy-2,3,4,5-tetrahydrodipicolinate <=> 2,3,4,5-Tetrahydrodipicolinate. 2,3,4,5-Tetrahydrodipicolinate + NAD+ + H2O <=> (2S,4S)-4-Hydroxy-2,3,4,5-tetrahydrodipicolinate + NADH + H+ (R04198, EC 1.17.1.8). Catalysed by 4-hydroxy-tetrahydrodipicolinate reductase: dapB (ICN73_10145). Alternatively: 2,3,4,5-Tetrahydrodipicolinate + NADP+ + H2O <=> (2S,4S)-4-Hydroxy-2,3,4,5-tetrahydrodipicolinate + NADPH + H+ (R04199, EC 1.17.1.8). Catalysed by 4-hydroxy-tetrahydrodipicolinate reductase: dapB.
(5) 2,3,4,5-Tetrahydrodipicolinate <=> LL-2,6-Diaminoheptanedioate. Reaction R07613. No gene is listed for this step.
(6) LL-2,6-Diaminoheptanedioate <=> meso-2,6-Diaminoheptanedioate (R02735, EC 5.1.1.7). Catalysed by diaminopimelate epimerase: dapF (ICN73_07265).
(7) meso-2,6-Diaminoheptanedioate <=> L-Lysine. meso-2,6-Diaminoheptanedioate <=> L-Lysine + CO2 (R00451, EC 4.1.1.20). Catalysed by diaminopimelate decarboxylase: lysA (ICN73_07270), lysA (ICN73_14575).

Siroheme biosynthesis, glutamyl-tRNA => siroheme (module M00846, partly present):
(1) L-Glutamyl-tRNA(Glu) <=> (S)-4-Amino-5-oxopentanoate. Reaction R04109 (ICN73_02770), as in step 2 of module M00121.
(2) (S)-4-Amino-5-oxopentanoate <=> 5-Aminolevulinate. Reaction R02272 (hemL), as in step 3 of module M00121.
(3) 5-Aminolevulinate <=> Porphobilinogen. Reaction R00036 (hemB), as in step 4 of module M00121.
(4) Porphobilinogen <=> Hydroxymethylbilane. Reaction R00084 (hemC), as in step 5 of module M00121.
(5) Hydroxymethylbilane <=> Uroporphyrinogen III. Reaction R03165. No gene is listed for this step.
(6) Uroporphyrinogen III <=> Precorrin 2. 2 S-Adenosyl-L-methionine + Uroporphyrinogen III <=> 2 S-Adenosyl-L-homocysteine + Precorrin 2 (R03194, EC 2.1.1.107). Catalysed by uroporphyrin-III C-methyltransferase / precorrin-2 dehydrogenase / sirohydrochlorin ferrochelatase: cobA (ICN73_23560); uroporphyrin-III C-methyltransferase: cobA (ICN73_14640).
(7) Precorrin 2 <=> Sirohydrochlorin. Precorrin 2 + NAD+ <=> Sirohydrochlorin + NADH + H+ (R03947, EC 1.3.1.76). Catalysed by uroporphyrin-III C-methyltransferase / precorrin-2 dehydrogenase / sirohydrochlorin ferrochelatase: cobA.
(8) Sirohydrochlorin <=> Siroheme. Siroheme + 2 H+ <=> Fe2+ + Sirohydrochlorin (R02864, EC 4.99.1.4). Catalysed by uroporphyrin-III C-methyltransferase / precorrin-2 dehydrogenase / sirohydrochlorin ferrochelatase: cobA.

Trehalose biosynthesis, D-glucose-1P => trehalose (module M00565, partly present):
(1) D-Glucose 1-phosphate <=> ADP-glucose. Reaction R00948. No gene is listed for this step.
